One subsystem of BF_RA (itsamit/BovineGut), a genome-scale metabolic model of an organism or community that the file does not name: 7 reactions and 9 genes.
The model file names no subsystems; reactions are grouped by the subsystem or pathway that their identifiers have in BiGG, VMH, KEGG or MetaCyc, so a group may be only a fragment of its pathway.

reaction | equation | compartment | EC | gene rule | PMID
(S)-3-Hydroxybutanoyl-CoA:NAD+ oxidoreductase | (S)-3-Hydroxybutyryl-CoA + NAD <-> Acetoacetyl-CoA + NADH + H+ | c0ra | 1.1.1.211, 1.1.1.35 | (unknown gene and (fig|6666666.1104744.peg.2092)) or fig|6666666.1104744.peg.2092 | -
primary_alcohol:NAD+ oxidoreductase | 1-Alcohol + NAD <-> RCHO + NADH + H+ | c0ra | 1.1.1.1, 1.1.1.71 | fig|6666666.1104744.peg.3680 or fig|6666666.1104744.peg.3371 or fig|6666666.1104744.peg.3437 | -
(S)-3-Hydroxybutanoyl-CoA hydro-lyase | (S)-3-Hydroxybutyryl-CoA <-> Crotonyl-CoA + H2O | c0ra | 4.2.1.-, 4.2.1.17, 4.2.1.55 | fig|6666666.1104744.peg.2088 | -
Acetyl-CoA:acetyl-CoA C-acetyltransferase | 2 Acetyl-CoA <-> Acetoacetyl-CoA + CoA | c0bf | 2.3.1.9 | fig|6666666.1032887.peg.3546 or fig|6666666.1032887.peg.4103 or fig|6666666.1032887.peg.3546 or fig|6666666.1032887.peg.4103 | -
primary_alcohol:NAD+ oxidoreductase | 1-Alcohol + NAD <-> RCHO + NADH + H+ | c0bf | 1.1.1.1, 1.1.1.71 | fig|6666666.1032887.peg.578 or fig|6666666.1032887.peg.3597 | -
(S)-3-Hydroxybutanoyl-CoA hydro-lyase | (S)-3-Hydroxybutyryl-CoA <-> H2O + Crotonyl-CoA | c0bf | 4.2.1.-, 4.2.1.17, 4.2.1.55 | - | -
Butanoyl-CoA:oxygen 2-oxidoreductase | FAD + Butyryl-CoA -> Crotonyl-CoA + FADH2 | c0bf | 1.3.3.6, 1.3.8.1, 1.3.99.- | - | - Closed in the default model.

Genes: fig|6666666.1104744.peg.2092, fig|6666666.1104744.peg.3680, fig|6666666.1104744.peg.3371, fig|6666666.1104744.peg.3437, fig|6666666.1104744.peg.2088, fig|6666666.1032887.peg.3546, fig|6666666.1032887.peg.4103, fig|6666666.1032887.peg.578, fig|6666666.1032887.peg.3597

Subsystem: Fatty Acid Degradation